# Homologous recombination - Rahnella aquatilis HX2
KEGG pathway raa03440
Organism: Rahnella aquatilis HX2 (Prokaryotes > Bacteria > Enterobacteria > Rahnella)
The steps and any description are KEGG's general ones. This genome's genes are matched to them by orthology.
Class: Genetic Information Processing > Replication and repair

Genes
  Q7S_03650: ssDNA exonuclease RecJ [K07462; EC 3.1.-.-]
  Q7S_20650: single-strand binding protein [K03111]
  recF (Q7S_00015): recombination protein F [K03629]
  recO (Q7S_17280): DNA repair protein RecO [K03584]
  recR (Q7S_16685): recombination protein RecR [K06187]
  recA (Q7S_03195): recombinase A [K03553]
  Q7S_22300: DNA polymerase I [K02335; EC 2.7.7.7]
  ruvA (Q7S_08370): Holliday junction DNA helicase RuvA [K03550]
  ruvB (Q7S_08375): Holliday junction DNA helicase RuvB [K03551; EC 5.6.2.4]
  ruvC (Q7S_08365): Holliday junction resolvase [K01159; EC 3.1.21.10]
  Q7S_22215: ATP-dependent DNA helicase RecG [K03655; EC 5.6.2.4]
  Q7S_14480: transcriptional regulator [K03655; EC 5.6.2.4]
  Q7S_04735: exodeoxyribonuclease V subunit alpha [K03581; EC 3.1.11.5]
  dnaE (Q7S_04140): DNA polymerase III subunit alpha [K02337; EC 2.7.7.7]
  Q7S_00010: DNA polymerase III subunit beta [K02338; EC 2.7.7.7]
  Q7S_16695: DNA polymerase III subunits gamma and tau [K02343; EC 2.7.7.7]
  holA (Q7S_16160): DNA polymerase III subunit delta [K02340; EC 2.7.7.7]
  Q7S_14880: DNA polymerase III subunit delta' [K02341; EC 2.7.7.7]
  Q7S_04365: DNA polymerase III subunit epsilon [K02342; EC 2.7.7.7]
  Q7S_14545: DNA polymerase III subunit theta [K02345; EC 2.7.7.7]
  Q7S_05635: DNA polymerase II subunit beta [K02345; EC 2.7.7.7]
  Q7S_19695: DNA polymerase III subunit chi [K02339; EC 2.7.7.7]
  Q7S_19515: DNA polymerase III subunit psi [K02344; EC 2.7.7.7]
  Q7S_21885: primosome assembly protein PriA [K04066; EC 5.6.2.4]
  Q7S_02200: primosomal replication protein N [K02686]
  Q7S_16715: primosomal replication protein n'' [K04067]
